AGORA 1.03 Pseudomonas nitroreducens HBP1: Tetrahydrobiopterin metabolism
Organism: Pseudomonas nitroreducens HBP1
4 reactions and 6 genes.

reaction | equation | compartment | EC | gene rule | PMID
GTP Cyclohydrolase I | GTP + H2O -> 7,8-dihydroneopterin 3-triphosphate(4-) + Formate + H+ | cytosol | 3.5.4.16 | (g.214879.CDS.2056 or g.214879.CDS.263 or g.214879.CDS.4391) or g.214879.CDS.6462 | -
Tetrahydrobiopterin-4A-Carbinolamine Dehydratase | 4a-hydroxytetrahydrobiopterin -> 6,7-dihydrobiopterin + H2O | cytosol | - | g.214879.CDS.3472 | -
6, 7-Dihydropteridine Reductase | 6,7-dihydrobiopterin + H+ + NADH -> NAD+ + 5,6,7,8-tetrahydrobiopterin | cytosol | 1.5.1.34 | g.214879.CDS.523 | -
NADPH:6, 7-Dihydropteridine Oxidoreductase Ec:1.5.1.34 | 6,7-dihydrobiopterin + H+ + NADPH -> NADP+ + 5,6,7,8-tetrahydrobiopterin | cytosol | - | g.214879.CDS.523 | -